Butanoate metabolism in Coprobacillus cateniformis (metagenomic species pangenome msp_0132)
Subsystem of Gut microbiome atlas model msp_0132, a genome-scale metabolic model of Coprobacillus cateniformis (metagenomic species pangenome msp_0132). It holds 10 reactions.
The model file names no subsystems; reactions are grouped by the subsystem or pathway that their identifiers have in BiGG, VMH, KEGG or MetaCyc, so a group may be only a fragment of its pathway.

reaction | equation | compartment | EC | gene rule | PMID
rxn00869: butyraldehyde:NAD+ oxidoreductase (CoA-acetylating) | NAD + CoA + Butanal -> NADH + H+ + Butyryl-CoA | cytosol | 1.2.1.10, 1.2.1.57 | - | -
rxn02112: (R,R)-Butane-2,3-diol:NAD+ oxidoreductase | NAD + BDOH <-> NADH + H+ + ACTN | cytosol | 1.1.1.4 | - | -
rxn01686: (S,S)-Butane-2,3-diol:NAD+ oxidoreductase | NADH + H+ + ACTN -> NAD + (S,S)-2,3-Butanediol | cytosol | 1.1.1.76 | - | -
rxn02171: Vinylacetyl-CoA delta3-delta2-isomerase | 3-Butenoyl-CoA <-> Crotonyl-CoA | cytosol | 5.3.3.3 | - | -
rxn02527 | NADH + H+ + Butanal -> NAD + n-Butanol | cytosol | 1.1.1.- | - | -
rxn02528 | NADPH + H+ + Butanal <-> NADP + n-Butanol | cytosol | 1.1.1.- | - | -
rxn02768 | H2O + Glutaconyl-1-CoA <-> 2-Hydroxyglutaryl-CoA | cytosol | 4.2.1.- | - | -
rxn02810: (E)-Glutaconate CoA-transferase | Acetyl-CoA + 2-Hydroxyglutarate <-> Acetate + 2-Hydroxyglutaryl-CoA | cytosol | 2.8.3.12 | - | -
rxn03641: acetyl-CoA: 4-hydroxybutanoate CoA transferase | Acetyl-CoA + 4-Hydroxybutanoate <-> Acetate + 4-Hydroxybutyryl-CoA | cytosol | 2.8.3.- | - | -
rxn03468: 3-Butyn-1-al:NAD+ oxidoreductase | H2O + NAD + 3-Butyn-1-al -> NADH + 2 H+ + 3-Butynoate | cytosol | 1.2.1.3 | - | -